Novobiocin biosynthesis in Micrococcus luteus (strain ATCC 4698 / DSM 20030 / JCM 1464 / NBRC 3333 / NCIMB 9278 / NCTC 2665 / VKM Ac-2230)
Subsystem of Path2Models BMID000000140451, a genome-scale metabolic model of Micrococcus luteus (strain ATCC 4698 / DSM 20030 / JCM 1464 / NBRC 3333 / NCIMB 9278 / NCTC 2665 / VKM Ac-2230). It holds 2 reactions and 5 genes.
The model assigns no subsystems; reactions are grouped by the KEGG pathway of their KEGG reaction, so a group may be only a fragment of its pathway. Arrows are two-way because the pipeline did not curate directions.

- 2-oxoglutarate + L-tyrosine zwitterion ⇌ 3-(4-hydroxyphenyl)pyruvate + L-glutamate in the intracellular. L-tyrosine:2-oxoglutarate aminotransferase (EC 2.6.1.1, 2.6.1.5, 2.6.1.57, 2.6.1.9), encoded by Mlut_07350 or Mlut_20100 or MetaCyc_GHH6_1994_MONOMER.
- prephenate + NAD(+) ⇌ NADH(2-) + CO(2) + 3-(4-hydroxyphenyl)pyruvate in the intracellular. Prephenate:NAD+ oxidoreductase(decarboxylating) (EC 1.3.1.12, 1.3.1.43, 1.3.1.52), encoded by Mlut_14060 or MetaCyc_GHH6_1403_MONOMER.